Nicotinate and nicotinamide metabolism in Desulfobulbus propionicus (strain ATCC 33891 / DSM 2032 / 1pr3)
Subsystem of Path2Models BMID000000141534, a genome-scale metabolic model of Desulfobulbus propionicus (strain ATCC 33891 / DSM 2032 / 1pr3). It holds 19 reactions and 23 genes.
The model assigns no subsystems; reactions are grouped by the KEGG pathway of their KEGG reaction, so a group may be only a fragment of its pathway. Arrows are two-way because the pipeline did not curate directions.

reaction | equation | compartment | EC | gene rule | PMID
L-aspartate:oxygen oxidoreductase | H(+) + hydrogen peroxide + Iminoaspartate <=> dioxygen + L-aspartate(1-) | intracellular | 1.4.3.16 | Despr_3351 or MetaCyc_GH80_3409_MONOMER | -
L-aspartate:NADP+ oxidoreductase (deaminating) | H(+) + H(+) + Iminoaspartate + NADPH <=> L-aspartate(1-) + NADP(+) | intracellular | 1.4.1.21 | Despr_3351 | -
L-aspartate:NAD+ oxidoreductase (deaminating) | H(+) + H(+) + NADH(2-) + Iminoaspartate <=> L-aspartate(1-) + NAD(+) | intracellular | 1.4.1.21 | Despr_3351 | -
Deamido-NAD+:L-glutamine amido-ligase (AMP-forming) | H2O + ATP + deamido-NAD(2-) + L-glutamine zwitterion <=> H(+) + diphosphate(3-) + AMP + NAD(+) + L-glutamate | intracellular | 6.3.1.5, 6.3.5.1 | Despr_0860 or MetaCyc_GH80_878_MONOMER | -
ATP:nicotinamide-nucleotide adenylyltransferase | H(+) + ATP + beta-nicotinamide D-ribonucleotide <=> diphosphate(3-) + NAD(+) | intracellular | 2.7.7.1, 2.7.7.18 | Despr_1087 | -
ATP:NAD+ 2'-phosphotransferase | H(+) + NADP(+) + ADP <=> ATP + NAD(+) | intracellular | 2.7.1.23 | Despr_1587 or MetaCyc_GH80_1613_MONOMER | -
deamido-NAD+:ammonia ligase (AMP-forming) | H(+) + diphosphate(3-) + AMP + NAD(+) <=> NH4(+) + ATP + deamido-NAD(2-) | intracellular | 6.3.1.5, 6.3.5.1 | Despr_0860 or MetaCyc_GH80_878_MONOMER | -
ATP:nicotinamide-nucleotide adenylyltransferase | H(+) + nicotinate beta-D-ribonucleotide + ATP <=> diphosphate(3-) + deamido-NAD(2-) | intracellular | 2.7.7.1, 2.7.7.18 | Despr_1087 or MetaCyc_GH80_1106_MONOMER | -
Nicotinate-nucleotide:pyrophosphate phosphoribosyltransferase (carboxylating) | 2 H(+) + 5-phosphoribosyl diphosphate + quinolinate(2-) <=> diphosphate(3-) + CO(2) + nicotinate beta-D-ribonucleotide | intracellular | 2.4.2.19 | Despr_3036 or MetaCyc_GH80_3087_MONOMER | -
Nicotinate D-ribonucleotide phosphohydrolase | nicotinate beta-D-ribonucleotide + H2O <=> beta-D-ribosylnicotinate + phosphate | intracellular | 3.1.3.5 | Despr_1185 or Despr_2711 or Despr_3158 | -
Nicotinate D-ribonucleoside:orthophosphate ribosyltransferase | H(+) + nicotinate + alpha-D-ribose 1-phosphate(2-) <=> beta-D-ribosylnicotinate + phosphate | intracellular | 2.4.2.1 | Despr_0891 | -
Nicotinate D-ribonucleotide:diphosphate phosphoribosyltransferase | H(+) + nicotinate + 5-phosphoribosyl diphosphate <=> diphosphate(3-) + nicotinate beta-D-ribonucleotide | intracellular | 2.4.2.11 | Despr_1170 or MetaCyc_GH80_1189_MONOMER | -
Nicotinamide amidohydrolase | H2O + nicotinamide <=> NH4(+) + nicotinate | intracellular | 3.5.1.19 | Despr_1169 or MetaCyc_GH80_1188_MONOMER | -
NADPH:NAD+ oxidoreductase | NADPH + NAD(+) <=> NADH(2-) + NADP(+) | intracellular | 1.6.1.1, 1.6.1.2 | Despr_1587 | -
NADP+ 2'-phosphohydrolase | H2O + NADP(+) <=> NAD(+) + phosphate | intracellular | 3.1.3.- | - | -
NAD+ phosphohydrolase | H2O + NAD(+) <=> 2 H(+) + AMP + beta-nicotinamide D-ribonucleotide | intracellular | 3.6.1.22, 3.6.1.9, 6.5.1.2 | MetaCyc_GH80_3212_MONOMER | -
Nicotinamide ribonucleotide phosphohydrolase | H2O + beta-nicotinamide D-ribonucleotide <=> beta-nicotinamide D-riboside + phosphate | intracellular | 3.1.3.5 | Despr_1185 or Despr_2711 or Despr_3158 or MetaCyc_GH80_1204_MONOMER or MetaCyc_GH80_2757_MONOMER or MetaCyc_GH80_3212_MONOMER | -
N-Ribosylnicotinamide:orthophosphate ribosyltransferase | H(+) + nicotinamide + alpha-D-ribose 1-phosphate(2-) <=> beta-nicotinamide D-riboside + phosphate | intracellular | 2.4.2.1 | Despr_0891 | -
glycerone phosphate:iminosuccinate alkyltransferase (cyclizing) | Iminoaspartate + glycerone phosphate <=> 2 H2O + quinolinate(2-) + phosphate | intracellular | 2.5.1.72 | Despr_0708 or MetaCyc_GH80_719_MONOMER | -